Reactions with no subsystem in Campylobacter coli Z163
Subsystem of AGORA2 Campylobacter coli Z163, a genome-scale metabolic model of Campylobacter coli Z163, version 2.01. It holds 17 reactions and 8 genes.

- ADP [cytosol] + 4 H+ [periplasm] + phosphate [cytosol] → ATP [cytosol] + H2O [cytosol] + 3 H+ [cytosol]. ATP synthase (four protons for one ATP), periplasmatic, no gene assigned.
- 2 H+ [cytosol] + 0.5 O2 [cytosol] + Ubiquinol-8 [cytosol] → H2O [cytosol] + 2 H+ [periplasm] + Ubiquinone-8 [cytosol]. cytochrome oxidase bd (ubiquinol-8: 2 protons), periplasmatic, no gene assigned.
- H+ + NADH + Riboflavin → NAD+ + Reduced riboflavin in the cytosol. flavin reductase (NAD) (EC 1.5.1.36, 1.5.1.41), encoded by CCO100_RS00985. MetaNetX MNXR82867.
- Hydrogen [cytosol] + 2 H+ [cytosol] + Ubiquinone-8 [cytosol] → 2 H+ [periplasm] + Ubiquinol-8 [cytosol]. hydrogenase (ubiquinone-8: 2 protons), periplasmatic, no gene assigned.
- 2-Demethylmenaquinone 8 + Hydrogen → 2-Demethylmenaquinol 8 in the cytosol. Hydrogenase (Demethylmenaquinone-8: 2 protons) (EC 1.12.99.6), encoded by unknown gene and CCO100_RS06415. MetaNetX MNXR69268.
- 4.5 H+ [cytosol] + NADH [cytosol] + Ubiquinone-8 [cytosol] → 3.5 H+ [periplasm] + NAD+ [cytosol] + Ubiquinol-8 [cytosol]. NADH dehydrogenase (ubiquinone-8 & 3.5 protons), periplasmatic, no gene assigned.
- Nitrate [periplasm] + Ubiquinol-8 [cytosol] → H2O [periplasm] + Nitrite [periplasm] + Ubiquinone-8 [cytosol]. Respiratory nitrate reductase, periplasmic (Ubiquinol), periplasmatic, no gene assigned.
- 2 H+ [periplasm] + 3 Menaquinol 8 [cytosol] + Nitrite [periplasm] → 2 H2O [periplasm] + 3 Menaquinone 8 [cytosol] + Ammonium [periplasm]. Ammonia-forming cytochrome c nitrite reductase, periplasmic (Menaquinol), periplasmatic, no gene assigned.
- Hydrogen [cytosol] + 2 H+ [cytosol] + Menaquinone 8 [cytosol] → 2 H+ [periplasm] + Menaquinol 8 [cytosol]. Hydrogenase (menaquinone8: 2 protons), periplasmatic, no gene assigned.
- 4 H+ [cytosol] + Menaquinol 8 [cytosol] + 0.5 O2 [cytosol] → H2O [cytosol] + 4 H+ [periplasm] + Menaquinone 8 [cytosol]. Cytochrome oxidase, proton pump (Menaquinol), periplasmatic, no gene assigned.
- 0.0030965 10-Formyltetrahydrofolate + 0.0030965 2-Demethylmenaquinone 8 + 0.0030965 5-Methyltetrahydrofolate + 0.0030965 acyl carrier protein + 0.025011 Peptidoglycan polymer (n subunits) + 0.0030965 Adenosylcobalamin + 0.42793 L-alanine + 0.0030965 S-Adenosyl-L-methionine + 0.2467 L-arginine + 0.20083 L-asparagine + 0.20083 L-aspartate + 40.1102 ATP + 0.0030965 calcium(2+) + 0.0030965 Chloride + 0.010648 cardiolipin (tetraoctadecanoyl, n-C18:0) + 0.010648 cardiolipin (14-methyl-hexadecanoyl, anteiso-C17) + 0.010648 cardiolipin (15-methyl-hexadecanoyl, iso-C17) + 0.0030965 CoA + 0.0030965 Co2+ + 0.025011 core oligosaccharide lipid A + 0.084104 CTP + 0.0030965 Cu2+ + 0.076147 L-cysteine + 0.022017 dATP + 0.010031 dCTP + 0.010031 dGTP + DNA replication + 0.02504 dTDP-L-rhamnose + 0.022017 dTTP + 0.0030965 FAD + 0.0030965 Fe2+ + 0.0030965 Fe3+ + 0.21909 L-glutamine + 0.21909 L-glutamate + 0.50987 Glycine + 0.0030965 Reduced glutathione + 0.13541 GTP + 35.5403 H2O + 0.079264 L-histidine + 0.2418 L-isoleucine + 0.0030965 potassium + 0.02504 KDO(2)-lipid IV(A) with laurate + 0.37539 L-leucine + 0.28544 L-lysine + 0.1278 L-methionine + 0.0030965 magnesium + 0.0030965 Mn2+ + 0.0030965 Menaquinone 8 + 0.0030965 NAD+ + 0.0030965 NADP+ + 0.010648 phosphatidylethanolamine (dioctadecanoyl, n-C18:0) + 0.010648 Phosphatidylethanolamine (14-methyl-hexadecanoyl, anteiso-C17) + 0.010648 Phosphatidylethanolamine (15-methyl-hexadecanoyl, iso-C17) + 0.010648 Phosphatidylglycerol (dioctadecanoyl, n-C18:0) + 0.010648 Phosphatidylglycerol (14-methyl-hexadecanoyl, anteiso-C17) + 0.010648 Phosphatidylglycerol (15-methyl-hexadecanoyl, iso-C17) + 0.15452 L-phenylalanine + 0.0030965 Protoheme + 0.18435 L-proline + Protein biosynthesis + 0.0030965 Putrescine + 0.0030965 Pyridoxal 5-phosphate + 0.0030965 Ubiquinone-8 + 0.0030965 Riboflavin + RNA transcription + 0.17946 L-serine + 0.0030965 Siroheme + 0.0030965 sulfate + 0.0030965 Spermidine + 0.0030965 5,6,7,8-Tetrahydrofolate + 0.0030965 Thiamine diphosphate + 0.21107 L-threonine + 0.047202 L-tryptophan + 0.12068 L-tyrosine + 0.025011 Undecaprenyl diphosphate + 0.090832 UTP + 0.35223 L-valine + 0.0030965 Zinc → 0.025011 Peptidoglycan polymer (n-1 subunits) + 40 ADP + 0.0030965 apoprotein + Produced biomass + 0.0030965 Cobinamide + 0.0030965 5,6-Dimethylbenzimidazole + 40 H+ + 39.9969 phosphate + 0.48461 Diphosphate in the cytosol. bio1, no gene assigned.
- 2 H+ [cytosol] + Menaquinol 8 [cytosol] + 0.5 O2 [cytosol] → H2O [cytosol] + 2 H+ [periplasm] + Menaquinone 8 [cytosol]. cytochrome oxidase bd (menaquinol-8: 2 protons), periplasmatic, no gene assigned.
- Menaquinol 8 [cytosol] + Nitrate [periplasm] → H2O [periplasm] + Menaquinone 8 [cytosol] + Nitrite [periplasm]. Respiratory nitrate reductase, periplasmic (Menaquinol), periplasmatic, no gene assigned.
- 2 H+ [periplasm] + Nitrite [periplasm] + 3 Ubiquinol-8 [cytosol] → 2 H2O [periplasm] + Ammonium [periplasm] + 3 Ubiquinone-8 [cytosol]. Ammonia-forming cytochrome c nitrite reductase, periplasmic (Ubiquinol), periplasmatic, no gene assigned.
- Glycerol 3-phosphate + Chinone ⇌ Dihydroxyacetone phosphate + Hydroquinone in the cytosol. sn-glycerol 3-phosphate:quinone oxidoreductase, encoded by FOC43_RS01685 [WP_002777349.1].
- 2 Ferrocytochrome C + 2 H+ + 0.5 O2 → 2 Ferricytochrome c + H2O in the cytosol. cytochrome-c oxidase (2 protons) (EC 1.9.3.1), encoded by CCO100_RS05595 or CCO100_RS05600 or CCO100_RS05605 or CCO100_RS05610. MetaNetX MNXR68605.
- 6 Ferricytochrome c + 2 H2O + Ammonium ⇌ 6 Ferrocytochrome C + 8 H+ + Nitrite in the cytosol. Cytochrome c nitrite reductase (EC 1.7.2.2), encoded by CCO100_RS06230. MetaNetX MNXR93873.